GCA_001729785.1 (dienerlab/2026_strain_course): molybdopterin biosynthesis
Organism: an organism or community that the file does not name
3 reactions and 4 genes.

1. GTP 8,9-lyase (cyclic pyranopterin monophosphate-forming) (rxn16231_c0), EC 4.1.99.22
   H2O + GTP → PPi + H+ + 8-amino-2,12,12-trihydroxy-4,4a,5a,6,9,10,11,11a,12,12a-decahydro-[1,3,2]dioxaphosphinino[4',5':5,6]pyrano[3,2-g]pteridine 2-oxide  (cytosol)
   Genes: CP017183_1_1289

2. RXN-9787 (rxn25837_c0), EC 2.8.1.7
   L-Cysteine + a [ThiI sulfur-carrier protein]-L-cysteine → L-Alanine + a ThiI persulfide  (cytosol)
   Genes: CP017183_1_1828 or CP017183_1_3144 or CP017183_1_3453

3. RXN-9788 (rxn25838_c0), EC 2.8.1.7
   2 Reducedferredoxin + a ThiI persulfide + Adenylated-ThiS-Proteins → AMP + 2 Oxidizedferredoxin + a [ThiI sulfur-carrier protein]-L-cysteine + C-terminal Gly-NH-CH(2)-C(O)SH residue  (cytosol)
   Genes: CP017183_1_1828 or CP017183_1_3144 or CP017183_1_3453

Genes: CP017183_1_1289, CP017183_1_1828, CP017183_1_3144, CP017183_1_3453